KBase model GCF_000818035.1: Pyrimidine metabolism
Organism: Neisseria elongata subsp. glycolytica ATCC 29315
29 reactions and 28 genes.
The model file names no subsystems; reactions are grouped by the subsystem or pathway that their identifiers have in BiGG, VMH, KEGG or MetaCyc, so a group may be only a fragment of its pathway.

reaction | equation | compartment | EC | gene rule | PMID
rxn00364_c0: ATP:CMP phosphotransferase | ATP + CMP + H+ ⇌ ADP + CDP | cytosol | 2.7.4.14, 2.7.4.25 | NELON_RS04535 | -
rxn06076_c0: 2'-Deoxycytidine diphosphate:oxidized-thioredoxin 2'-oxidoreductase | CDP + trdrd → H2O + dCDP + trdox | cytosol | 1.17.4.1 | NELON_RS03760 or NELON_RS03750 | -
rxn01673_c0: ATP:dCDP phosphotransferase | ATP + dCDP ⇌ ADP + dCTP | cytosol | 2.7.4.6 | NELON_RS04555 | -
rxn01672_c0: dCTP aminohydrolase | H2O + H+ + dCTP → NH3 + dUTP | cytosol | 3.5.4.13 | NELON_RS06575 | -
rxn01678_c0: ATP:dUDP phosphotransferase | ATP + dUDP ⇌ ADP + dUTP | cytosol | 2.7.4.6 | NELON_RS04555 | -
rxn01519_c0: dUTP nucleotidohydrolase | H2O + dUTP → PPi + 2 H+ + dUMP | cytosol | 3.6.1.19, 3.6.1.23 | NELON_RS06340 | -
rxn01521_c0: 2'-Deoxyuridine 5'-monophosphate phosphohydrolase | H2O + dUMP → Phosphate + Deoxyuridine | cytosol | 3.1.3.5 | NELON_RS09320 | -
rxn01520_c0: 5,10-Methylenetetrahydrofolate:dUMP C-methyltransferase | 5-10-Methylenetetrahydrofolate + dUMP → dTMP + Dihydrofolate | cytosol | 2.1.1.45 | NELON_RS03300 | -
rxn01513_c0: ATP:dTMP phosphotransferase | ATP + H+ + dTMP ⇌ ADP + dTDP | cytosol | 2.7.4.12, 2.7.4.13, 2.7.4.9 | NELON_RS07670 | -
rxn01512_c0: ATP:dTDP phosphotransferase | ATP + dTDP ⇌ ADP + TTP | cytosol | 2.7.4.6 | NELON_RS04555 | -
rxn01219_c0: ATP:dCMP phosphotransferase | ATP + H+ + dCMP ⇌ ADP + dCDP | cytosol | 2.7.4.14, 2.7.4.25 | NELON_RS04535 | -
rxn05289_c0: NADPH:oxidized-thioredoxin oxidoreductase | NADPH + H+ + trdox ⇌ NADP + trdrd | cytosol | 1.6.4.5, 1.8.1.9 | NELON_RS05270 | -
rxn05235_c0: 2'-Deoxyuridine 5'-triphosphate:oxydized-thioredoxin 2'-oxidoreductase | CTP + trdrd → H2O + dCTP + trdox | cytosol | 1.17.4.2 | NELON_RS06070 | -
rxn05236_c0: 2'-Deoxyuridine 5'-triphosphate:oxydized-thioredoxin 2'-oxidoreductase | UTP + trdrd → H2O + dUTP + trdox | cytosol | 1.17.4.2 | NELON_RS06070 | -
rxn06075_c0: 2'-Deoxyuridine 5'-diphosphate:oxidized-thioredoxin 2'-oxidoreductase | UDP + trdrd → H2O + dUDP + trdox | cytosol | 1.17.4.1 | NELON_RS03760 or NELON_RS03750 | -
rxn00409_c0: ATP:CDP phosphotransferase | ATP + CDP ⇌ ADP + CTP | cytosol | 2.7.4.6 | NELON_RS04555 | -
rxn00410_c0: UTP:ammonia ligase(ADP-forming) | ATP + NH3 + UTP ⇌ ADP + Phosphate + CTP + 2 H+ | cytosol | 6.3.4.2 | NELON_RS06105 | -
rxn00407_c0: CTP aminohydrolase | H2O + CTP + H+ → NH3 + UTP | cytosol | 3.5.4.13 | NELON_RS06575 | -
rxn00412_c0: UTP:L-glutamine amido-ligase (ADP-forming) | H2O + ATP + L-Glutamine + UTP → ADP + Phosphate + L-Glutamate + CTP + 2 H+ | cytosol | 6.3.4.2 | NELON_RS06105 | -
rxn00117_c0: ATP:UDP phosphotransferase | ATP + UDP ⇌ ADP + UTP | cytosol | 2.7.4.6 | NELON_RS04555 | -
rxn01362_c0: Orotidine-5'-phosphate:diphosphate phospho-alpha-D-ribosyl-transferase | PRPP + Orotate → PPi + H+ + Orotidylic acid | cytosol | 2.4.2.10 | NELON_RS08650 | -
rxn00710_c0: orotidine-5'-phosphate carboxy-lyase (UMP-forming) | H+ + Orotidylic acid → CO2 + UMP | cytosol | 4.1.1.23 | NELON_RS06895 | -
rxn00119_c0: ATP:UMP phosphotransferase | ATP + H+ + UMP → ADP + UDP | cytosol | 2.7.4.14, 2.7.4.22, 2.7.4.4 | - | -
rxn01465_c0: (S)-Dihydroorotate amidohydrolase | H2O + S-Dihydroorotate ⇌ H+ + N-Carbamoyl-L-aspartate | cytosol | 3.5.2.3 | NELON_RS09380 | -
rxn00707_c0: ITP:cytidine 5'-phosphotransferase | ITP + Cytidine ⇌ CMP + H+ + IDP | cytosol | 2.7.1.48 | NELON_RS04535 | -
rxn00776_c0: uracil hydro-lyase (adding D-ribose 5-phosphate;pseudouridine-5'-phosphate-forming) | Uracil + ribose-5-phosphate → H2O + Pseudouridine 5'-phosphate | cytosol | 3.2.-.-, 4.2.1.70 | (NELON_RS08205 and NELON_RS07870 and NELON_RS08735) or (NELON_RS07185 and NELON_RS11025 and NELON_RS10260 and NELON_RS06265 and NELON_RS03525) | -
rxn00711_c0: UMP:diphosphate phospho-alpha-D-ribosyltransferase | Uracil + PRPP → PPi + H+ + UMP | cytosol | 2.4.2.9 | NELON_RS03900 | -
rxn00414_c0: hydrogen-carbonate:L-glutamine amido-ligase (ADP-forming, carbamate-phosphorylating) | H2O + 2 ATP + L-Glutamine + H2CO3 → 2 ADP + Phosphate + L-Glutamate + 2 H+ + Carbamoylphosphate | cytosol | 6.3.5.5 | NELON_RS03440 and NELON_RS02450 | -
rxn01018_c0: Carbamoyl-phosphate:L-aspartate carbamoyltransferase | L-Aspartate + Carbamoylphosphate → Phosphate + H+ + N-Carbamoyl-L-aspartate | cytosol | 2.1.3.2 | NELON_RS01115 or NELON_RS01120 | -